A KEGG organism pathway
Organism: Streptococcus parauberis (Prokaryotes > Bacteria > Bacilli > Streptococcus) (part 4 of 4)
Derived from the reference map by orthology, which does not show that the pathway is active here.

Further reactions
  dGDP <=> dGTP. dGTP + Pyruvate <=> dGDP + Phosphoenolpyruvate (R01858, EC 2.7.1.40). Catalysed by pyruvate kinase: pyk.
  dGDP <=> dGMP. ATP + dGMP <=> ADP + dGDP (R02090, EC 2.7.4.8). Catalysed by guanylate kinase: gmk.
  dCDP <=> dCMP. ATP + dCMP <=> ADP + dCDP (R01665, EC 2.7.4.25). Catalysed by CMP/dCMP kinase: cmk.
  L-Alanine <=> Pyruvate. L-Alanine + NAD+ + H2O <=> Pyruvate + Ammonia + NADH + H+ (R00396, EC 1.4.1.1). Catalysed by alanine dehydrogenase: STP_0990.
  L-Alanine <=> D-Alanine (R00401, EC 5.1.1.1). Catalysed by alanine racemase: alr (STP_0168).
  2,3-Dihydroxytoluene <=> 2-Hydroxy-6-keto-2,4-heptadienoate. 2,3-Dihydroxytoluene + Oxygen <=> 2-Hydroxy-6-keto-2,4-heptadienoate (R04089, EC 1.13.11.2). Catalysed by catechol 2,3-dioxygenase: STP_1780.
  L-Citrulline <=> L-Arginine. L-Arginine + H2O <=> L-Citrulline + Ammonia (R00552, EC 3.5.3.6). Catalysed by arginine deiminase: arcA (STP_1157).
  4-Guanidinobutanamide <=> 4-Guanidinobutanoate. 4-Guanidinobutanamide + H2O <=> 4-Guanidinobutanoate + Ammonia (R03180, EC 3.5.1.4). Catalysed by amidase: STP_0886.
  Pyridoxamine phosphate <=> Pyridoxamine. ATP + Pyridoxamine <=> ADP + Pyridoxamine phosphate (R02493, EC 2.7.1.35). Catalysed by pyridoxine kinase: thiD.
  O-Phospho-L-serine <=> L-Cysteine. O-Phospho-L-serine + Hydrogen sulfide <=> L-Cysteine + Orthophosphate (R07274, EC 2.5.1.47). Catalysed by cysteine synthase: cysM.
  Thymine <=> Thymidine. Thymidine + Orthophosphate <=> Thymine + 2-Deoxy-D-ribose 1-phosphate (R01570, EC 2.4.2.2). Catalysed by pyrimidine-nucleoside phosphorylase: STP_0789.
  Thymidine <=> dTMP. ATP + Thymidine <=> ADP + dTMP (R01567, EC 2.7.1.21). Catalysed by thymidine kinase: tdk (STP_0681).
  Thymidine <=> dTMP. dTMP + H2O <=> Thymidine + Orthophosphate (R01569, EC 3.1.3.-). Catalysed by pyrimidine 5'-nucleotidase: STP_0921.
  3-Hydroxypimeloyl-CoA <=> 3-Oxopimeloyl-CoA. 3-Hydroxypimeloyl-CoA + NAD+ <=> 3-Oxopimeloyl-CoA + NADH + H+ (R05305, EC 1.1.1.35). Catalysed by 3-hydroxyacyl-CoA dehydrogenase: STP_1025.
  3-Oxopimeloyl-CoA <=> Glutaryl-CoA. 3-Oxopimeloyl-CoA + CoA <=> Glutaryl-CoA + Acetyl-CoA (R05586, EC 2.3.1.16). Catalysed by acetyl-CoA acyltransferase: fadA.
  Biotin <=> Biotinyl-5'-AMP. ATP + Biotin <=> Diphosphate + Biotinyl-5'-AMP (R01074, EC 6.3.4.15). Catalysed by BirA family transcriptional regulator, biotin operon repressor / biotin---[acetyl-CoA-carboxylase] ligase: birA (STP_1046).
  Biotinyl-5'-AMP <=> Holo-[carboxylase]. Biotinyl-5'-AMP + Apo-[carboxylase] <=> AMP + Holo-[carboxylase] (R05145, EC 6.3.4.15). Catalysed by BirA family transcriptional regulator, biotin operon repressor / biotin---[acetyl-CoA-carboxylase] ligase: birA.
  HCO3- <=> CO2. HCO3- + H+ <=> CO2 + H2O (R10092, EC 4.2.1.1). Catalysed by carbonic anhydrase: STP_1701.
  Starch <=> Dextrin. Starch <=> Dextrin + Maltose (R02112, EC 3.2.1.1). Catalysed by alpha-amylase: STP_0342.
  Maltodextrin <=> Maltose. Maltodextrin + H2O <=> Maltose (R11262, EC 3.2.1.1). Catalysed by alpha-amylase: STP_0342.
  Maltose <=> D-Glucose. Amylose + n D-Glucose <=> n Maltose (R05196, EC 2.4.1.25). Catalysed by 4-alpha-glucanotransferase: malM.
  Tetrahydrobiopterin <=> 7,8-Dihydrobiopterin. Tetrahydrobiopterin + NADP+ <=> 7,8-Dihydrobiopterin + NADPH + H+ (R11765, EC 1.5.1.3). Catalysed by dihydrofolate reductase: dyr.
  N-Acetylneuraminate <=> N-Acetyl-D-mannosamine. N-Acetylneuraminate <=> N-Acetyl-D-mannosamine + Pyruvate (R01811, EC 4.1.3.3). Catalysed by N-acetylneuraminate lyase: nanH (STP_1679).
  Reduced FMN <=> FMN. Reduced FMN + NADP+ <=> FMN + NADPH + H+ (R05706, EC 1.5.1.38). Catalysed by FMN reductase (NADPH): STP_0482.
  (GalNAc)2 (GlcA)1 (S)2 <=> DWA-2. G12336 + H2O <=> DWA-2 + N-Acetylgalactosamine 4-sulfate (R07825, EC 3.2.1.35). Catalysed by hyaluronoglucosaminidase: STP_1213, STP_1214.
  Propanoate <=> Propanoyl-CoA. Acetyl-CoA + Propanoate <=> Acetate + Propanoyl-CoA (R00928, EC 2.8.3.1). Catalysed by propionate CoA-transferase: STP_1826.
  Propanoate <=> Propanoyl phosphate. ATP + Propanoate <=> ADP + Propanoyl phosphate (R01353, EC 2.7.2.1). Catalysed by acetate kinase: ackA.
  Propanoate <=> Acrylic acid. Propanoate + NAD+ <=> Acrylic acid + NADH + H+ (R13136, EC 1.3.1.125). Catalysed by acrylate reductase: STP_1198.
  D-Galactosamine 6-phosphate <=> D-Tagatose 6-phosphate. D-Galactosamine 6-phosphate + H2O <=> D-Tagatose 6-phosphate + Ammonia (R08365, EC 3.5.99.-). Catalysed by D-galactosamine 6-phosphate deaminase/isomerase: agaS (STP_0440).
  D-Tagatose 6-phosphate <=> D-Tagatose 1,6-bisphosphate. D-Tagatose 6-phosphate + ATP <=> D-Tagatose 1,6-bisphosphate + ADP (R03236, EC 2.7.1.11, 2.7.1.144). Catalysed by 6-phosphofructokinase 1: pfk; tagatose 6-phosphate kinase: STP_0247, lacC1 (STP_0441).
  D-Tagatose 1,6-bisphosphate <=> D-Glyceraldehyde 3-phosphate. D-Tagatose 1,6-bisphosphate <=> Glycerone phosphate + D-Glyceraldehyde 3-phosphate (R01069, EC 4.1.2.40). Catalysed by tagatose 1,6-diphosphate aldolase: STP_0248, lacD1 (STP_0442).
  D-Tagatose 6-phosphate <=> D-Tagatose 1,6-bisphosphate. CTP + D-Tagatose 6-phosphate <=> CDP + D-Tagatose 1,6-bisphosphate (R03237, EC 2.7.1.11). Catalysed by 6-phosphofructokinase 1: pfk.
  D-Tagatose 6-phosphate <=> D-Tagatose 1,6-bisphosphate. UTP + D-Tagatose 6-phosphate <=> UDP + D-Tagatose 1,6-bisphosphate (R03238, EC 2.7.1.11). Catalysed by 6-phosphofructokinase 1: pfk.
  D-Tagatose 6-phosphate <=> D-Tagatose 1,6-bisphosphate. ITP + D-Tagatose 6-phosphate <=> IDP + D-Tagatose 1,6-bisphosphate (R03239, EC 2.7.1.11). Catalysed by 6-phosphofructokinase 1: pfk.
  myo-Inositol 4-phosphate <=> myo-Inositol. myo-Inositol 4-phosphate + H2O <=> myo-Inositol + Orthophosphate (R01186, EC 3.1.3.25). Catalysed by myo-inositol-1(or 4)-monophosphatase: STP_0802.
  Glycerone <=> Glycerone phosphate. Phosphoenolpyruvate + Glycerone <=> Pyruvate + Glycerone phosphate (R01012, EC 2.7.1.121). Catalysed by phosphoenolpyruvate---glycerone phosphotransferase subunit DhaK: STP_0347; phosphoenolpyruvate---glycerone phosphotransferase subunit DhaL: STP_0349; phosphoenolpyruvate---glycerone phosphotransferase subunit DhaM: STP_0350.
  3'-Phosphoadenylyl sulfate <=> Adenylyl sulfate. 3'-Phosphoadenylyl sulfate + H2O <=> Adenylyl sulfate + Orthophosphate (R00508, EC 3.1.3.7). Catalysed by bifunctional oligoribonuclease and PAP phosphatase NrnA: STP_0451.
  D-Galactose 6-phosphate <=> D-Tagatose 6-phosphate (R03240, EC 5.3.1.26). Catalysed by galactose-6-phosphate isomerase: lacA1 (STP_0245), lacB1 (STP_0246).
  Raffinose <=> Melibiose. Raffinose + H2O <=> Melibiose + D-Fructose (R02410, EC 3.2.1.26). Catalysed by beta-fructofuranosidase: STP_0125, scrB.
  Stachyose <=> D-Gal alpha 1->6D-Gal alpha 1->6D-Glucose. Stachyose + H2O <=> D-Gal alpha 1->6D-Gal alpha 1->6D-Glucose + D-Fructose (R03635, EC 3.2.1.26). Catalysed by beta-fructofuranosidase: STP_0125, scrB.
  sn-Glycerol 3-phosphate <=> Glycerone phosphate. sn-Glycerol 3-phosphate + NAD+ <=> Glycerone phosphate + NADH + H+ (R00842, EC 1.1.1.94). Catalysed by glycerol-3-phosphate dehydrogenase (NAD(P)+): gpsA (STP_1710).
  sn-Glycerol 3-phosphate <=> Glycerone phosphate. sn-Glycerol 3-phosphate + NADP+ <=> Glycerone phosphate + NADPH + H+ (R00844, EC 1.1.1.94). Catalysed by glycerol-3-phosphate dehydrogenase (NAD(P)+): gpsA.
  sn-Glycerol 3-phosphate <=> Glycerone phosphate. sn-Glycerol 3-phosphate + Oxygen <=> Glycerone phosphate + Hydrogen peroxide (R00846, EC 1.1.3.21). Catalysed by alpha-glycerophosphate oxidase: STP_0260.
  sn-Glycerol 3-phosphate <=> Glycerol. ATP + Glycerol <=> ADP + sn-Glycerol 3-phosphate (R00847, EC 2.7.1.30). Catalysed by glycerol kinase: dlpK (STP_0259).
  sn-Glycerol 3-phosphate <=> 1-Acyl-sn-glycerol 3-phosphate. Acyl phosphate + sn-Glycerol 3-phosphate <=> 1-Acyl-sn-glycerol 3-phosphate + Orthophosphate (R12241, EC 2.3.1.275). Catalysed by acyl phosphate:glycerol-3-phosphate acyltransferase: STP_0881.
  1,2-Diacyl-sn-glycerol <=> Phosphatidate. ATP + 1,2-Diacyl-sn-glycerol <=> ADP + Phosphatidate (R02240, EC 2.7.1.107). Catalysed by diacylglycerol kinase (ATP): STP_0486.
  Diglucosyldiacylglycerol <=> Glycerophosphoglycoglycerolipid. Phosphatidylglycerol + Diglucosyldiacylglycerol <=> 1,2-Diacyl-sn-glycerol + Glycerophosphoglycoglycerolipid (R05081, EC 2.7.8.20). Catalysed by lipoteichoic acid synthase: STP_0544.
  1,2-Diacyl-sn-glycerol <=> 1,2-Diacyl-3-alpha-D-glucosyl-sn-glycerol. UDP-glucose + 1,2-Diacyl-sn-glycerol <=> UDP + 1,2-Diacyl-3-alpha-D-glucosyl-sn-glycerol (R10850, EC 2.4.1.337). Catalysed by 1,2-diacylglycerol 3-alpha-glucosyltransferase: STP_0344.
  1,2-Diacyl-3-alpha-D-glucosyl-sn-glycerol <=> alpha-Kojibiosyldiacylglycerol. UDP-glucose + 1,2-Diacyl-3-alpha-D-glucosyl-sn-glycerol <=> UDP + alpha-Kojibiosyldiacylglycerol (R05164, EC 2.4.1.208). Catalysed by 1,2-diacylglycerol-3-alpha-glucose alpha-1,2-glucosyltransferase: STP_0343.
  alpha-Kojibiosyldiacylglycerol <=> Glycerophosphoglycoglycerolipid. Phosphatidylglycerol + alpha-Kojibiosyldiacylglycerol <=> 1,2-Diacyl-sn-glycerol + Glycerophosphoglycoglycerolipid (R10849, EC 2.7.8.20). Catalysed by lipoteichoic acid synthase: STP_0544.
  N-Acetyl-D-glucosamine 6-phosphate <=> D-Glucosamine 6-phosphate. N-Acetyl-D-glucosamine 6-phosphate + H2O <=> D-Glucosamine 6-phosphate + Acetate (R02059, EC 3.5.1.25). Catalysed by N-acetylglucosamine-6-phosphate deacetylase: STP_0254.
  N-Acetyl-D-glucosamine 6-phosphate <=> N-Acetyl-D-mannosamine 6-phosphate (R02087, EC 5.1.3.9). Catalysed by N-acylglucosamine-6-phosphate 2-epimerase: STP_1683.
  5-Dehydro-4-deoxy-D-glucuronate <=> (4S)-4,6-Dihydroxy-2,5-dioxohexanoate (R04383, EC 5.3.1.17). Catalysed by 4-deoxy-L-threo-5-hexosulose-uronate ketol-isomerase: STP_0090.
  CDP-diacylglycerol <=> Phosphatidylglycerophosphate. CDP-diacylglycerol + sn-Glycerol 3-phosphate <=> CMP + Phosphatidylglycerophosphate (R01801, EC 2.7.8.5). Catalysed by CDP-diacylglycerol---glycerol-3-phosphate 3-phosphatidyltransferase: pgsA (STP_1854).
  Phosphatidylglycerophosphate <=> Phosphatidylglycerol. Phosphatidylglycerophosphate + H2O <=> Phosphatidylglycerol + Orthophosphate (R02029, EC 3.1.3.27). Catalysed by phosphatidylglycerophosphatase: STP_1400.
  Cardiolipin <=> Phosphatidylglycerol. 2 Phosphatidylglycerol <=> Cardiolipin + Glycerol (R07390, EC 2.7.8.-). Catalysed by cardiolipin synthase A/B: STP_0776.
  D-Glucose 6-phosphate <=> D-Glucose. ATP + D-Glucose <=> ADP + D-Glucose 6-phosphate (R00299, EC 2.7.1.2). Catalysed by glucokinase: glkA.
  D-Glucose 6-phosphate <=> D-Fructose 6-phosphate (R00771, EC 5.3.1.9). Catalysed by glucose-6-phosphate isomerase: pgi.
  Cys-Gly <=> Glycine + L-Cysteine. Cys-Gly + H2O <=> L-Cysteine + Glycine (R00899, EC 3.4.11.2). Catalysed by aminopeptidase N: pepN (STP_0795).
  R-S-Cysteinylglycine <=> S-Substituted L-cysteine. R-S-Cysteinylglycine + H2O <=> S-Substituted L-cysteine + Glycine (R04951, EC 3.4.11.2). Catalysed by aminopeptidase N: pepN.
  Glutathione disulfide <=> Glutathione. 2 Glutathione + NADP+ <=> Glutathione disulfide + NADPH + H+ (R00115, EC 1.8.1.7). Catalysed by glutathione reductase (NADPH): por (STP_0549).
  Glutathione disulfide <=> Glutathione. Hydrogen peroxide + 2 Glutathione <=> Glutathione disulfide + 2 H2O (R00274, EC 1.11.1.9). Catalysed by glutathione peroxidase: STP_0701.
  4-Hydroxy-2-oxoglutarate <=> Glyoxylate. 4-Hydroxy-2-oxoglutarate <=> Pyruvate + Glyoxylate (R00470, EC 4.1.3.42). Catalysed by 2-dehydro-3-deoxyphosphogluconate aldolase / (4S)-4-hydroxy-2-oxoglutarate aldolase: STP_0095, STP_1176.
  L-Asparagine <=> L-Aspartate. ATP + L-Aspartate + Ammonia <=> AMP + Diphosphate + L-Asparagine (R00483, EC 6.3.1.1). Catalysed by aspartate--ammonia ligase: STP_1151.
  L-Asparagine <=> L-Aspartate. L-Asparagine + H2O <=> L-Aspartate + Ammonia (R00485, EC 3.5.1.1). Catalysed by L-asparaginase: asnB (STP_0171).
  ITP <=> IMP. ITP + H2O <=> IMP + Diphosphate (R00720, EC 3.6.1.66). Catalysed by XTP/dITP diphosphohydrolase: STP_1363.
  ITP <=> IDP. ATP + IDP <=> ADP + ITP (R00722, EC 2.7.4.6). Catalysed by nucleoside-diphosphate kinase: ndk.
  D-Ribose <=> D-Ribose 5-phosphate. ATP + D-Ribose <=> ADP + D-Ribose 5-phosphate (R01051, EC 2.7.1.15). Catalysed by ribokinase: rbsK (STP_1145).
  ADP-ribose <=> D-Ribose 5-phosphate. ADP-ribose + H2O <=> AMP + D-Ribose 5-phosphate (R01054, EC 3.6.1.13, 3.6.1.-). Catalysed by ADP-ribose diphosphatase: STP_0290.
  Butanal <=> Butanoyl-CoA. Butanal + CoA + NAD+ <=> Butanoyl-CoA + NADH + H+ (R01172, EC 1.2.1.10). Catalysed by acetaldehyde dehydrogenase (acetylating): STP_0041.
  L-Asparagine <=> 2-Oxosuccinamate. L-Asparagine + 2-Oxo acid <=> 2-Oxosuccinamate + L-Amino acid (R01346, EC 2.6.1.14). Catalysed by asparagine---oxo-acid transaminase: aspC (STP_0430).
  Deoxycytidine <=> dCMP. dCMP + H2O <=> Deoxycytidine + Orthophosphate (R01664, EC 3.1.3.-). Catalysed by pyrimidine 5'-nucleotidase: STP_0921.
  (R)-S-Lactoylglutathione <=> (R)-Lactate. (R)-S-Lactoylglutathione + H2O <=> Glutathione + (R)-Lactate (R01736, EC 3.1.2.6). Catalysed by hydroxyacylglutathione hydrolase: STP_0428.
  D-Mannitol 1-phosphate <=> D-Fructose 6-phosphate. D-Mannitol 1-phosphate + NAD+ <=> D-Fructose 6-phosphate + NADH + H+ (R00758, EC 1.1.1.17). Catalysed by mannitol-1-phosphate 5-dehydrogenase: mtlD (STP_0826).
  Nicotinamide-beta-riboside <=> Nicotinamide. Nicotinamide-beta-riboside + Orthophosphate <=> Nicotinamide + alpha-D-Ribose 1-phosphate (R02294, EC 2.4.2.1). Catalysed by purine-nucleoside phosphorylase: punA; purine-nucleoside phosphorylase: deoD.
  Nicotinamide D-ribonucleotide <=> NAD+. NAD+ + H2O <=> AMP + Nicotinamide D-ribonucleotide (R00103, EC 3.6.1.22). Catalysed by NAD+ diphosphatase: STP_1822.
  Nicotinamide D-ribonucleotide <=> NAD+. ATP + Nicotinamide D-ribonucleotide <=> Diphosphate + NAD+ (R00137, EC 2.7.7.18). Catalysed by nicotinate-nucleotide adenylyltransferase: STP_1398.
  Deoxycytidine <=> Deoxyuridine. Deoxycytidine + H2O <=> Deoxyuridine + Ammonia (R02485, EC 3.5.4.5). Catalysed by cytidine deaminase: cdd.
  Deoxyuridine <=> dUMP. ATP + Deoxyuridine <=> ADP + dUMP (R02099, EC 2.7.1.21). Catalysed by thymidine kinase: tdk.
  Deoxyuridine <=> dUMP. dUMP + H2O <=> Deoxyuridine + Orthophosphate (R02102, EC 3.1.3.-). Catalysed by pyrimidine 5'-nucleotidase: STP_0921.
  Deoxyuridine <=> Uracil. Deoxyuridine + Orthophosphate <=> Uracil + 2-Deoxy-D-ribose 1-phosphate (R02484, EC 2.4.2.2, 2.4.2.1). Catalysed by pyrimidine-nucleoside phosphorylase: STP_0789; purine-nucleoside phosphorylase: punA; purine-nucleoside phosphorylase: deoD.
  (R)-S-Lactoylglutathione <=> Methylglyoxal. (R)-S-Lactoylglutathione <=> Glutathione + Methylglyoxal (R02530, EC 4.4.1.5). Catalysed by lactoylglutathione lyase: gloA (STP_0330), STP_0370, STP_1307.
  Mannitol <=> D-Mannitol 1-phosphate. Protein N(pi)-phospho-L-histidine + Mannitol <=> Protein histidine + D-Mannitol 1-phosphate (R02704, EC 2.7.1.197). Catalysed by mannitol PTS system EIIA component: mtlF (STP_0827); mannitol PTS system EIICBA or EIICB component: mtlA (STP_0829).
  beta-D-Fructose 6-phosphate <=> alpha-D-Glucose 6-phosphate. alpha-D-Glucose 6-phosphate <=> beta-D-Fructose 6-phosphate (R02740, EC 5.3.1.9). Catalysed by glucose-6-phosphate isomerase: pgi.
  2-Deoxy-D-ribose 1-phosphate <=> 2-Deoxy-D-ribose 5-phosphate (R02749, EC 5.4.2.7). Catalysed by phosphopentomutase: deoB.
  2-Deoxy-D-ribose 5-phosphate <=> D-Glyceraldehyde 3-phosphate. 2-Deoxy-D-ribose 5-phosphate <=> D-Glyceraldehyde 3-phosphate + Acetaldehyde (R01066, EC 4.1.2.4). Catalysed by deoxyribose-phosphate aldolase: deoC (STP_0788).
  2-Deoxy-D-ribose 5-phosphate <=> Deoxyribose. 2-Deoxy-D-ribose 5-phosphate + ADP <=> Deoxyribose + ATP (R02750, EC 2.7.1.15). Catalysed by ribokinase: rbsK.
  3-Oxoacyl-[acyl-carrier protein] <=> (3R)-3-Hydroxyacyl-[acyl-carrier protein]. (3R)-3-Hydroxyacyl-[acyl-carrier protein] + NADP+ <=> 3-Oxoacyl-[acyl-carrier protein] + NADPH + H+ (R02767, EC 1.1.1.100). Catalysed by 3-oxoacyl-[acyl-carrier protein] reductase: STP_0208, fabG.
  (3R)-3-Hydroxyacyl-[acyl-carrier protein] <=> trans-2,3-Dehydroacyl-[acyl-carrier protein]. (3R)-3-Hydroxyacyl-[acyl-carrier protein] <=> trans-2,3-Dehydroacyl-[acyl-carrier protein] + H2O (R10208, EC 4.2.1.59). Catalysed by 3-hydroxyacyl-[acyl-carrier-protein] dehydratase: fabZ.
  UDP-N-acetylmuramoyl-L-alanine <=> UDP-N-acetylmuramoyl-L-alanyl-D-glutamate. ATP + UDP-N-acetylmuramoyl-L-alanine + D-Glutamate <=> ADP + Orthophosphate + UDP-N-acetylmuramoyl-L-alanyl-D-glutamate (R02783, EC 6.3.2.9). Catalysed by UDP-N-acetylmuramoylalanine--D-glutamate ligase: murD (STP_1129).
  UDP-N-acetylmuramoyl-L-alanyl-D-glutamate <=> UDP-N-acetylmuramoyl-L-alanyl-gamma-D-glutamyl-L-lysine. ATP + UDP-N-acetylmuramoyl-L-alanyl-D-glutamate + L-Lysine <=> ADP + Orthophosphate + UDP-N-acetylmuramoyl-L-alanyl-gamma-D-glutamyl-L-lysine (R02786, EC 6.3.2.7). Catalysed by UDP-N-acetylmuramoyl-L-alanyl-D-glutamate-L-lysine ligase: STP_1332.
  UDP-N-acetylmuramoyl-L-alanyl-gamma-D-glutamyl-L-lysine <=> UDPMurNAc(oyl-L-Ala-D-gamma-Glu-L-Lys-D-Ala-D-Ala). ATP + UDP-N-acetylmuramoyl-L-alanyl-gamma-D-glutamyl-L-lysine + D-Alanyl-D-alanine <=> ADP + Orthophosphate + UDPMurNAc(oyl-L-Ala-D-gamma-Glu-L-Lys-D-Ala-D-Ala) (R04573, EC 6.3.2.10). Catalysed by UDP-N-acetylmuramoyl-tripeptide--D-alanyl-D-alanine ligase: murF.
  UDPMurNAc(oyl-L-Ala-D-gamma-Glu-L-Lys-D-Ala-D-Ala) <=> MurAc(oyl-L-Ala-D-gamma-Glu-L-Lys-D-Ala-D-Ala)-diphospho-undecaprenol. UDPMurNAc(oyl-L-Ala-D-gamma-Glu-L-Lys-D-Ala-D-Ala) + di-trans,poly-cis-Undecaprenyl phosphate <=> UMP + MurAc(oyl-L-Ala-D-gamma-Glu-L-Lys-D-Ala-D-Ala)-diphospho-undecaprenol (R05629, EC 2.7.8.13). Catalysed by phospho-N-acetylmuramoyl-pentapeptide-transferase: mraY.
  MurAc(oyl-L-Ala-D-gamma-Glu-L-Lys-D-Ala-D-Ala)-diphospho-undecaprenol <=> Undecaprenyl-diphospho-N-acetylmuramoyl-(N-acetylglucosamine)-L-alanyl-gamma-D-glutamyl-L-lysyl-D-alanyl-D-alanine. MurAc(oyl-L-Ala-D-gamma-Glu-L-Lys-D-Ala-D-Ala)-diphospho-undecaprenol + UDP-N-acetyl-alpha-D-glucosamine <=> Undecaprenyl-diphospho-N-acetylmuramoyl-(N-acetylglucosamine)-L-alanyl-gamma-D-glutamyl-L-lysyl-D-alanyl-D-alanine + UDP (R05662, EC 2.4.1.227). Catalysed by UDP-N-acetylglucosamine--N-acetylmuramyl-(pentapeptide) pyrophosphoryl-undecaprenol N-acetylglucosamine transferase: STP_1128.
  Undecaprenyl-diphospho-N-acetylmuramoyl-(N-acetylglucosamine)-L-alanyl-gamma-D-glutamyl-L-lysyl-D-alanyl-D-alanine <=> Undecaprenyl-diphospho-N-acetylmuramoyl-(N-acetylglucosamine)-L-alanyl-D-isoglutaminyl-L-lysyl-D-alanyl-D-alanine. ATP + Undecaprenyl-diphospho-N-acetylmuramoyl-(N-acetylglucosamine)-L-alanyl-gamma-D-glutamyl-L-lysyl-D-alanyl-D-alanine + Ammonia <=> ADP + Orthophosphate + Undecaprenyl-diphospho-N-acetylmuramoyl-(N-acetylglucosamine)-L-alanyl-D-isoglutaminyl-L-lysyl-D-alanyl-D-alanine (R05030, EC 6.3.5.13). Catalysed by lipid II isoglutaminyl synthase (glutamine-hydrolysing): STP_0949; lipid II isoglutaminyl synthase (glutamine-hydrolysing): STP_0948.
  Undecaprenyl-diphospho-N-acetylmuramoyl-(N-acetylglucosamine)-L-alanyl-gamma-D-glutamyl-L-lysyl-D-alanyl-D-alanine <=> Undecaprenyl-diphospho-N-acetylmuramoyl-(N-acetylglucosamine)-L-alanyl-gamma-D-glutamyl-L-lysyl-(L-alanyl)-D-alanyl-D-alanine. L-Alanyl-tRNA + Undecaprenyl-diphospho-N-acetylmuramoyl-(N-acetylglucosamine)-L-alanyl-gamma-D-glutamyl-L-lysyl-D-alanyl-D-alanine <=> tRNA(Ala) + Undecaprenyl-diphospho-N-acetylmuramoyl-(N-acetylglucosamine)-L-alanyl-gamma-D-glutamyl-L-lysyl-(L-alanyl)-D-alanyl-D-alanine (R08779, EC 2.3.2.10). Catalysed by serine/alanine adding enzyme: STP_0096, murM (STP_0414).
  XTP <=> Xanthosine 5'-phosphate. XTP + H2O <=> Xanthosine 5'-phosphate + Diphosphate (R02720, EC 3.6.1.66). Catalysed by XTP/dITP diphosphohydrolase: STP_1363.
  L-Sorbose <=> Sorbose 1-phosphate. Protein N(pi)-phospho-L-histidine + L-Sorbose <=> Protein histidine + Sorbose 1-phosphate (R04076, EC 2.7.1.206). Catalysed by sorbose PTS system EIIB component: STP_1527; sorbose PTS system EIIC component: STP_1526; sorbose PTS system EIID component: STP_1525.
  Pantetheine <=> Pantetheine 4'-phosphate. ATP + Pantetheine <=> ADP + Pantetheine 4'-phosphate (R02971, EC 2.7.1.33). Catalysed by type I pantothenate kinase: coaA.
  3-Mercaptolactate <=> Mercaptopyruvate. 3-Mercaptolactate + NAD+ <=> Mercaptopyruvate + NADH + H+ (R03104, EC 1.1.1.27). Catalysed by L-lactate dehydrogenase: ldh.
  UDP-N-acetylmuramoyl-L-alanine <=> UDP-N-acetylmuramate. ATP + UDP-N-acetylmuramate + L-Alanine <=> ADP + Orthophosphate + UDP-N-acetylmuramoyl-L-alanine (R03193, EC 6.3.2.8). Catalysed by UDP-N-acetylmuramate--alanine ligase: murC (STP_1373).
  2-Carboxy-2,5-dihydro-5-oxofuran-2-acetate <=> 2-Oxo-2,3-dihydrofuran-5-acetate. 2-Carboxy-2,5-dihydro-5-oxofuran-2-acetate <=> 2-Oxo-2,3-dihydrofuran-5-acetate + CO2 (R03470, EC 4.1.1.44). Catalysed by 4-carboxymuconolactone decarboxylase: STP_0929.
  Carbamate <=> Carbamoyl phosphate. ATP + Carbamate <=> ADP + Carbamoyl phosphate (R01395, EC 2.7.2.2, 6.3.5.5). Catalysed by carbamate kinase: arcC; carbamoyl-phosphate synthase large subunit: carB; carbamoyl-phosphate synthase small subunit: carA.
  L-Selenocysteine <=> L-Alanine + Hydrogen selenide. L-Selenocysteine + Reduced acceptor <=> Hydrogen selenide + L-Alanine + Acceptor (R03599, EC 4.4.1.16). Catalysed by cysteine desulfurase / selenocysteine lyase: STP_1411.
  Phylloquinone <=> Phylloquinol. Phylloquinone + NADH + H+ <=> Phylloquinol + NAD+ (R03816, EC 1.6.5.2). Catalysed by NAD(P)H dehydrogenase (quinone): STP_1393.
  Glutaminyl-tRNA <=> L-Glutamyl-tRNA(Gln). Glutaminyl-tRNA + L-Glutamate + Orthophosphate + ADP <=> L-Glutamyl-tRNA(Gln) + L-Glutamine + ATP + H2O (R03905, EC 6.3.5.7). Catalysed by aspartyl-tRNA(Asn)/glutamyl-tRNA(Gln) amidotransferase subunit A: gatA (STP_0187); aspartyl-tRNA(Asn)/glutamyl-tRNA(Gln) amidotransferase subunit B: gatB (STP_0188); aspartyl-tRNA(Asn)/glutamyl-tRNA(Gln) amidotransferase subunit C: gatC (STP_0186).
  L-Glutamyl-tRNA(Gln) <=> L-Glutamate. ATP + L-Glutamate + tRNA(Gln) <=> AMP + Diphosphate + L-Glutamyl-tRNA(Gln) (R03651, EC 6.1.1.24). Catalysed by nondiscriminating glutamyl-tRNA synthetase: gltX.
  L-Selenomethionine <=> Selenomethionyl-tRNA(Met). ATP + L-Selenomethionine + tRNA(Met) <=> AMP + Diphosphate + Selenomethionyl-tRNA(Met) (R04773, EC 6.1.1.10). Catalysed by methionyl-tRNA synthetase: STP_0284.
  4-Chlorocatechol <=> 5-Chloro-2-hydroxymuconic semialdehyde. 4-Chlorocatechol + Oxygen <=> 5-Chloro-2-hydroxymuconic semialdehyde (R05406, EC 1.13.11.2). Catalysed by catechol 2,3-dioxygenase: STP_1780.
  D-Sorbitol <=> Sorbitol 6-phosphate. Protein N(pi)-phospho-L-histidine + D-Sorbitol <=> Protein histidine + Sorbitol 6-phosphate (R05820, EC 2.7.1.198). Catalysed by glucitol/sorbitol PTS system EIIA component: srlB (STP_1719); glucitol/sorbitol PTS system EIIB component: srlE (STP_1720); glucitol/sorbitol PTS system EIIC component: srlA (STP_1721).
  Sorbitol 6-phosphate <=> Sorbose 1-phosphate. Sorbitol 6-phosphate + NADP+ <=> Sorbose 1-phosphate + NADPH + H+ (R03234, EC 1.1.1.-). Catalysed by L-sorbose 1-phosphate reductase: STP_1524.
  Sorbitol 6-phosphate <=> D-Fructose 6-phosphate. Sorbitol 6-phosphate + NAD+ <=> D-Fructose 6-phosphate + NADH + H+ (R07133, EC 1.1.1.140). Catalysed by sorbitol-6-phosphate 2-dehydrogenase: STP_1528, sorD (STP_1724).
  (R)-Lipoate <=> Lipoyl-AMP. ATP + (R)-Lipoate <=> Diphosphate + Lipoyl-AMP (R07770, EC 6.3.1.20). Catalysed by lipoate---protein ligase: STP_0764, STP_0950.
  N-Acetyl-D-galactosamine <=> N-Acetyl-D-galactosamine 6-phosphate. N-Acetyl-D-galactosamine + Protein N(pi)-phospho-L-histidine <=> N-Acetyl-D-galactosamine 6-phosphate + Protein histidine (R08366, EC 2.7.1.-). Catalysed by N-acetylgalactosamine PTS system EIIA component: STP_1173, STP_1517; N-acetylgalactosamine PTS system EIIB component: STP_1171; N-acetylgalactosamine PTS system EIIC component: STP_1170; N-acetylgalactosamine PTS system EIID component: STP_1169.
  D-Galactosamine <=> D-Galactosamine 6-phosphate. D-Galactosamine + Protein N(pi)-phospho-L-histidine <=> D-Galactosamine 6-phosphate + Protein histidine (R08367, EC 2.7.1.-). Catalysed by N-acetylgalactosamine PTS system EIIA component: STP_1173, STP_1517.
  scyllo-Inositol <=> 2,4,6/3,5-Pentahydroxycyclohexanone. scyllo-Inositol + NADP+ <=> 2,4,6/3,5-Pentahydroxycyclohexanone + NADPH + H+ (R09954, EC 1.1.1.-). Catalysed by scyllo-inositol 2-dehydrogenase (NADP+): STP_0097, STP_0288.
  Maltose 6'-phosphate <=> Maltose. Maltose 6'-phosphate + H2O <=> Maltose + Orthophosphate (R10486, EC 3.1.3.90). Catalysed by maltose 6'-phosphate phosphatase: STP_1501.
  (S)-2-Aminobutanoate <=> 2-Oxobutanoate. (S)-2-Aminobutanoate + 2-Oxoglutarate <=> 2-Oxobutanoate + L-Glutamate (R10991, EC 2.6.1.42). Catalysed by branched-chain amino acid aminotransferase: STP_0878.
  (S)-2-Aminobutanoate <=> gamma-L-Glutamyl-L-2-aminobutyrate. ATP + L-Glutamate + (S)-2-Aminobutanoate <=> ADP + Orthophosphate + gamma-L-Glutamyl-L-2-aminobutyrate (R10993, EC 6.3.2.2). Catalysed by glutamate---cysteine ligase: STP_1566.
  (R)-Lipoate <=> Enzyme N6-(lipoyl)lysine. ATP + (R)-Lipoate + [Lipoyl-carrier protein]-L-lysine <=> Protein N6-(lipoyl)lysine + AMP + Diphosphate (R11143, EC 6.3.1.20). Catalysed by lipoate---protein ligase: STP_0764, STP_0950.
  Acyl-[acyl-carrier protein] <=> Acyl phosphate. Acyl-[acyl-carrier protein] + Orthophosphate <=> Acyl phosphate + Acyl-carrier protein (R12240, EC 2.3.1.274). Catalysed by phosphate acyltransferase: STP_0022.
  (R)-Lipoate <=> Lipoylprotein. ATP + (R)-Lipoate + Glycine cleavage system H <=> Lipoylprotein + AMP + Diphosphate (R12433, EC 6.3.1.20). Catalysed by lipoate---protein ligase: STP_0764, STP_0950.
  Dihydrolipoate <=> Dihydrolipoyl-AMP. ATP + Dihydrolipoate <=> Dihydrolipoyl-AMP + Diphosphate (R12434). Catalysed by lipoate---protein ligase: STP_0764, STP_0950.
  Acyl-[acyl-carrier protein] + Malonyl-[acyl-carrier protein] <=> 3-Oxoacyl-[acyl-carrier protein] + CO2 + Acyl-carrier protein (R02768, EC 2.3.1.179). Catalysed by 3-oxoacyl-[acyl-carrier-protein] synthase II: fabF.

Other genes on the map
  ftsI (STP_1093): cell division protein FtsI [K00687]
  STP_0473: hypothetical protein [K02107]
  atpB (STP_0495): ATP synthase A chain [K02108]
  atpF (STP_0496): ATP synthase B chain [K02109]
  atpE (STP_0494): ATP synthase C chain [K02110]
  atpG (STP_0498): ATP synthase gamma chain [K02111; EC 7.1.2.2, 7.2.2.1]
  atpD (STP_0499): F0F1 ATP synthase beta chain [K02112; EC 7.1.2.2, 7.2.2.1]
  atpH (STP_0497): ATP synthase delta chain [K02113]
  STP_0500: ATP synthase epsilon chain [K02114]
  STP_0479: Putative V-type sodium ATP synthase subunit A [K02117; EC 7.1.2.2, 7.2.2.1]
  STP_0480: Putative V-type sodium ATP synthase, subunit B [K02118]
  STP_0478: Putative v-type sodium ATP synthase, subunit G [K02119]
  STP_0481: V-type ATP synthase, subunit D [K02120]
  STP_0477: v-type sodium ATP synthase, chain E [K02121]
  STP_0474: Putative v-type sodium ATP synthase, subunit I [K02123]
  STP_0476: Putative v-type sodium ATP synthase, subunit K [K02124]
  nagB (STP_1075): glucosamine-6-phosphate isomerase [K02564; EC 3.5.99.6]
  pbp1B (STP_1616): penicillin-binding protein 1B [K03693]
  STP_1628: pyridine nucleotide-disulfide oxidoreductase [K03885; EC 1.6.5.9]
  pbp1A (STP_1253): penicillin-binding protein 1A [K05366; EC 2.4.99.28, 3.4.16.4]
  STP_1406: D-alanyl-D-alanine carboxypeptidase [K07258; EC 3.4.16.4]
  STP_1407: D-alanyl-D-alanine carboxypeptidase [K07258; EC 3.4.16.4]
  STP_0196: D-alanyl-D-alanine carboxypeptidase [K07260; EC 3.4.17.14]
  STP_0215: carboxypeptidase [K07260; EC 3.4.17.14]
  pbp2A (STP_1749): penicillin-binding protein 2a [K12555; EC 2.4.99.28, 3.4.16.4]
  pbpX (STP_0274): penicillin binding protein 2x [K12556]

Name of this pathway: Metabolic pathways - Streptococcus parauberis
KEGG pathway stk01100

Modules complete in this genome
  Serine biosynthesis, glycerate-3P => serine (M00020)
  Cysteine biosynthesis, serine => cysteine (M00021)
  Tetrahydrofolate biosynthesis, GTP => THF (M00126)
  C10-C20 isoprenoid biosynthesis, bacteria (M00364)
  De novo purine biosynthesis, PRPP + glutamine => IMP (M00048)
  Adenine ribonucleotide biosynthesis, IMP => ADP,ATP (M00049)
  Guanine ribonucleotide biosynthesis, IMP => GDP,GTP (M00050)
  Pyrimidine ribonucleotide biosynthesis, UMP => UDP/UTP,CDP/CTP (M00052)
  Deoxyribonucleotide biosynthesis, ADP/GDP/CDP/UDP => dATP/dGTP/dCTP/dUTP (M00053)
  beta-Oxidation, acyl-CoA synthesis (M00086)
  C1-unit interconversion, prokaryotes (M00140)
  Histidine degradation, histidine => N-formiminoglutamate => glutamate (M00045)
  PRPP biosynthesis, ribose-5P => PRPP (M00005)
  Pentose phosphate pathway, non-oxidative phase, fructose-6P => ribose-5P (M00007)
  Proline biosynthesis, glutamate => proline (M00015)
  Threonine biosynthesis, aspartate => homoserine => threonine (M00018)
  Coenzyme A biosynthesis, pantothenate => CoA (M00120)
  UDP-Glc biosynthesis, Glc => UDP-Glc (M00549)
  UDP-Gal biosynthesis, Gal => UDP-Gal (M00554)
  Phosphate acetyltransferase-acetate kinase pathway, acetyl-CoA => acetate (M00579)
  Fatty acid biosynthesis, initiation (M00082)
  Fatty acid biosynthesis, elongation (M00083)
  Pyruvate oxidation, pyruvate => acetyl-CoA (M00307)
  Arginine biosynthesis, ornithine => arginine (M00844)
  Glycogen degradation, glycogen => glucose-6P (M00855)
  dTDP-L-Rha biosynthesis, Glc-1P => dTDP-L-Rha (M00793)
  Glycogen biosynthesis, glucose-1P => glycogen/starch (M00854)
  Pyrimidine deoxyribonucleotide biosynthesis, UDP => dTTP (M00938)
  UDP-GlcNAc biosynthesis, prokaryotes, Fru-6P => UDP-GlcNAc (M00909)
  Thiamine salvage pathway, HMP/HET => TMP (M00899)
  UDP-MurNAc biosynthesis, Fru-6P => UDP-MurNAc (M00995)
  UDP-GlcA/GalA biosynthesis, UDP-Glc => UDP-GlcA => UDP-GalA (M00999)

Related pathways
  Glycolysis / Gluconeogenesis; Citrate cycle (TCA cycle); Pentose phosphate pathway; Pentose and glucuronate interconversions; Fructose and mannose metabolism; Galactose metabolism; Ascorbate and aldarate metabolism; Fatty acid biosynthesis; Fatty acid degradation; Mycolic acid biosynthesis; Ubiquinone and other terpenoid-quinone biosynthesis; Oxidative phosphorylation; Arginine biosynthesis; Purine metabolism; Pyrimidine metabolism; Alanine, aspartate and glutamate metabolism; Glycine, serine and threonine metabolism; Monobactam biosynthesis; Cysteine and methionine metabolism; Valine, leucine and isoleucine degradation; Valine, leucine and isoleucine biosynthesis; Lysine biosynthesis; Lysine degradation; Arginine and proline metabolism; Carbapenem biosynthesis; Histidine metabolism; Phenylalanine metabolism; Benzoate degradation; Tryptophan metabolism; Phenylalanine, tyrosine and tryptophan biosynthesis; Taurine and hypotaurine metabolism; Selenocompound metabolism; Cyanoamino acid metabolism; D-Amino acid metabolism; Glutathione metabolism; Starch and sucrose metabolism; Other glycan degradation; Amino sugar and nucleotide sugar metabolism; Streptomycin biosynthesis; Polyketide sugar unit biosynthesis; Acarbose and validamycin biosynthesis; Biosynthesis of various nucleotide sugars; O-Antigen repeat unit biosynthesis; Exopolysaccharide biosynthesis; Peptidoglycan biosynthesis; Teichoic acid biosynthesis; Glycerolipid metabolism; Inositol phosphate metabolism; Glycerophospholipid metabolism; alpha-Linolenic acid metabolism; Pyruvate metabolism; Xylene degradation; Aminobenzoate degradation; Glyoxylate and dicarboxylate metabolism; Propanoate metabolism; Styrene degradation; Butanoate metabolism; C5-Branched dibasic acid metabolism; One carbon pool by folate; Methane metabolism; Carbon fixation by Calvin cycle; Other carbon fixation pathways; Thiamine metabolism; Riboflavin metabolism; Vitamin B6 metabolism; Nicotinate and nicotinamide metabolism; Pantothenate and CoA biosynthesis; Biotin metabolism; Lipoic acid metabolism; Folate biosynthesis; Terpenoid backbone biosynthesis; Pinene, camphor and geraniol degradation; Nitrogen metabolism; Sulfur metabolism; Steroid degradation
